Clostridium_innocuum_HFG2 (aitorres2/Analysis-of-Metabolic-Interactions-in-a-Synthetic-Consortium-Including-Butyrogenic-Gut-Microbes): L-tryptophan degradation VI (via tryptamine)
Organism: [Clostridium] innocuum
18 reactions and 1 gene.

1. Tryptamine:oxygen oxidoreductase(deaminating)(flavin-containing), EC 1.4.3.4, 1.4.3.9
   H2O + O2 + Tryptamine -> H2O2 + NH3 + Indoleacetaldehyde  (cytosol)
   Genes: contig_54_19085_18015

2. Tyramine:oxygen oxidoreductase(deaminating)(flavin-containing), EC 1.4.3.4, 1.4.3.9
   H2O + O2 + Tyramine -> H2O2 + NH3 + 4-Hydroxyphenylacetaldehyde  (cytosol)
   Genes: contig_54_19085_18015

3. Aminoacetone:oxygen oxidoreductase(deaminating)(flavin-containing), EC 1.4.3.4, 1.4.3.9
   H2O + O2 + Aminoacetone -> H2O2 + NH3 + 2-Oxopropanal  (cytosol)
   Genes: contig_54_19085_18015

4. 4-[(1R)-2-Amino-1-hydroxyethyl]-1,2-benzenediol:oxygen oxidoreductase(deaminating)(flavin-containing), EC 1.4.3.4, 1.4.3.9
   H2O + O2 + Arterenol -> H2O2 + NH3 + 3,4-Dihydroxymandelaldehyde  (cytosol)
   Genes: contig_54_19085_18015

5. Phenethylamine:oxygen oxidoreductase (deaminating), EC 1.4.3.4, 1.4.3.9
   H2O + O2 + Phenethylamine -> H2O2 + NH3 + alpha-Tolualdehyde  (cytosol)
   Genes: contig_54_19085_18015

6. 5-Hydroxytryptamine:oxygen oxidoreductase(deaminating)(flavin-containing), EC 1.4.3.4, 1.4.3.9
   H2O + O2 + Serotonin -> H2O2 + NH3 + 5-Hydroxyindoleacetaldehyde  (cytosol)
   Genes: contig_54_19085_18015

7. 4-[(1R)-1-Hydroxy-2-(methylamino)ethyl]-1,2-benzenediol:oxygen oxidoreductase(deaminating)(flavin-containing), EC 1.4.3.4, 1.4.3.9
   H2O + O2 + L-Adrenaline -> H2O2 + 3,4-Dihydroxymandelaldehyde + Methanamine  (cytosol)
   Genes: contig_54_19085_18015

8. N-Acetylputrescine:oxygen oxidoreductase(deaminating)(flavin-containing), EC 1.4.3.4, 1.4.3.9
   H2O + O2 + N-Acetylputrescine -> H2O2 + NH3 + N4-Acetylaminobutanal  (cytosol)
   Genes: contig_54_19085_18015

9. 4-(2-Aminoethyl)-1,2-benzenediol:oxygen oxidoreductase(deaminating)(flavin-containing), EC 1.4.3.4, 1.4.3.9
   H2O + O2 + Dopamine -> H2O2 + NH3 + Protocatechuatealdehyde  (cytosol)
   Genes: contig_54_19085_18015

10. N-Methylhistamine:oxygen oxidoreductase (deaminating) (copper-containing), EC 1.4.3.4, 1.4.3.9
   H2O + O2 + 3-Methylhistamine -> H2O2 + NH3 + Methylimidazoleacetaldehyde  (cytosol)
   Genes: contig_54_19085_18015

11. 3-Methoxytyramine:oxygen oxidoreductase (deaminating) (copper-containing), EC 1.4.3.4, 1.4.3.9
   H2O + O2 + 3-Methoxytyramine -> H2O2 + NH3 + 3-Methoxy-4-hydroxyphenylacetaldehyde  (cytosol)
   Genes: contig_54_19085_18015

12. L-Normetanephrine:oxygen oxidoreductase (deaminating) (copper-containing), EC 1.4.3.4, 1.4.3.9
   H2O + O2 + L-Normetanephrine -> H2O2 + NH3 + 3-Methoxy-4-hydroxyphenylglycolaldehyde  (cytosol)
   Genes: contig_54_19085_18015

13. L-Metanephrine:oxygen oxidoreductase (deaminating) (flavin-containing), EC 1.4.3.4, 1.4.3.9
   H2O + O2 + L-Metanephrine -> H2O2 + Methanamine + 3-Methoxy-4-hydroxyphenylglycolaldehyde  (cytosol)
   Genes: contig_54_19085_18015

14. 3-Hydroxykynurenamine:oxygen oxidoreductase(deaminating)(flavin-containing), EC 1.4.3.4, 1.4.3.9
   O2 + 3-Hydroxykynurenamine -> H2O2 + NH3 + Quinoline-4,8-diol  (cytosol)
   Genes: contig_54_19085_18015

15. 5-Hydroxykynurenamine:oxygen oxidoreductase(deaminating)(flavin-containing), EC 1.4.3.4, 1.4.3.9
   O2 + 5-Hydroxykynurenamine -> H2O2 + NH3 + Quinoline-4,6-diol  (cytosol)
   Genes: contig_54_19085_18015

16. didemethylcitalopram:oxygen oxidoreductase(deaminating)(flavin-containing), EC 1.4.3.4, 1.4.3.9
   H2O + O2 + Didemethylcitalopram -> H2O2 + NH3 + Citalopram aldehyde  (cytosol)
   Genes: contig_54_19085_18015

17. Citalopram:oxygen oxidoreductase(deaminating)(flavin-containing), EC 1.4.3.4, 1.4.3.9
   H2O + O2 + Citalopram -> H2O2 + Citalopram aldehyde + (CH3)2NH  (cytosol)
   Genes: contig_54_19085_18015

18. Demethylcitalopram:oxygen oxidoreductase(deaminating)(flavin-containing), EC 1.4.3.4, 1.4.3.9
   H2O + O2 + Demethylcitalopram -> H2O2 + Methanamine + Citalopram aldehyde  (cytosol)
   Genes: contig_54_19085_18015